Beta oxidation of odd-chain fatty acids (mitochondrial) in Homo sapiens
Subsystem of blankName (saracardoso/Metabolic_Models), a genome-scale metabolic model of Homo sapiens. It holds 38 reactions and 12 genes.

1. MAR03170, EC 1.3.8.7, 1.3.8.8, 1.3.8.9, 1.3.99.-
   FAD + heneicosanoyl-CoA => (2E)-heneicosenoyl-CoA + FADH2  (mitochondria)
   Genes: ACADVL or ACADL or ACADM or ACAD9

2. MAR03171, EC 4.2.1.17
   (2E)-heneicosenoyl-CoA + H2O => 3-hydroxyheneicosanoyl-CoA  (mitochondria)
   Genes: HADHA and EHHADH and ECHS1

3. MAR03172, EC 1.1.1.35, 1.1.1.211
   3-hydroxyheneicosanoyl-CoA + NAD+ => 3-oxoheneicosanoyl-CoA + H+ + NADH  (mitochondria)
   Genes: HSD17B10 and HADHA and HADH

4. MAR03173, EC 2.3.1.16, 1.1.1.211
   3-oxoheneicosanoyl-CoA + CoA => acetyl-CoA + nonadecanoyl-CoA  (mitochondria)
   Genes: HADHA and HADHB and ACAA2

5. MAR03174, EC 1.3.8.7, 1.3.8.8, 1.3.8.9, 1.3.99.-
   FAD + nonadecanoyl-CoA => (2E)-nonadecenoyl-CoA + FADH2  (mitochondria)
   Genes: ACADVL or ACADL or ACADM or ACAD9

6. MAR03175, EC 4.2.1.17
   (2E)-nonadecenoyl-CoA + H2O => 3-hydroxynonadecanoyl-CoA  (mitochondria)
   Genes: HADHA and EHHADH and ECHS1

7. MAR03176, EC 1.1.1.35, 1.1.1.211
   3-hydroxynonadecanoyl-CoA + NAD+ => 3-oxononadecanoyl-CoA + H+ + NADH  (mitochondria)
   Genes: HSD17B10 and HADHA and HADH

8. MAR03177, EC 2.3.1.16, 1.1.1.211
   3-oxononadecanoyl-CoA + CoA => acetyl-CoA + heptadecanoyl-CoA  (mitochondria)
   Genes: HADHA and HADHB and ACAA2

9. MAR03178, EC 1.3.8.7, 1.3.8.8, 1.3.8.9, 1.3.99.-
   FAD + heptadecanoyl-CoA => (2E)-heptadecenoyl-CoA + FADH2  (mitochondria)
   Genes: ACADVL or ACADL or ACADM or ACAD9

10. MAR03179, EC 4.2.1.17
   (2E)-heptadecenoyl-CoA + H2O => 3-hydroxyheptadecanoyl-CoA  (mitochondria)
   Genes: HADHA and EHHADH and ECHS1

11. MAR03180, EC 1.1.1.35, 1.1.1.211
   3-hydroxyheptadecanoyl-CoA + NAD+ => 3-oxoheptadecanoyl-CoA + H+ + NADH  (mitochondria)
   Genes: HSD17B10 and HADHA and HADH

12. MAR03181, EC 2.3.1.16, 1.1.1.211
   3-oxoheptadecanoyl-CoA + CoA => acetyl-CoA + pentadecanoyl-CoA  (mitochondria)
   Genes: HADHA and HADHB and ACAA2

13. MAR03182, EC 1.3.8.7, 1.3.8.8, 1.3.8.9, 1.3.99.-
   FAD + pentadecanoyl-CoA => (2E)-pentadecenoyl-CoA + FADH2  (mitochondria)
   Genes: ACADVL or ACADL or ACADM or ACAD9

14. MAR03183, EC 4.2.1.17
   (2E)-pentadecenoyl-CoA + H2O => 3-hydroxypentadecanoyl-CoA  (mitochondria)
   Genes: HADHA and EHHADH and ECHS1

15. MAR03184, EC 1.1.1.35, 1.1.1.211
   3-hydroxypentadecanoyl-CoA + NAD+ => 3-oxopentadecanoyl-CoA + H+ + NADH  (mitochondria)
   Genes: HSD17B10 and HADHA and HADH

16. MAR03185, EC 2.3.1.16, 1.1.1.211
   3-oxopentadecanoyl-CoA + CoA => acetyl-CoA + tridecanoyl-CoA  (mitochondria)
   Genes: HADHA and HADHB and ACAA2

17. MAR03186, EC 1.3.8.7, 1.3.8.8, 1.3.8.9, 1.3.99.-
   FAD + tridecanoyl-CoA => (2E)-tridecenoyl-CoA + FADH2  (mitochondria)
   Genes: ACADVL or ACADL or ACADM or ACAD9

18. MAR03187, EC 4.2.1.17
   (2E)-tridecenoyl-CoA + H2O => 3-hydroxytridecanoyl-CoA  (mitochondria)
   Genes: HADHA and EHHADH and ECHS1

19. MAR03188, EC 1.1.1.35, 1.1.1.211
   3-hydroxytridecanoyl-CoA + NAD+ => 3-oxotridecanoyl-CoA + H+ + NADH  (mitochondria)
   Genes: HSD17B10 and HADHA and HADH

20. MAR03189, EC 2.3.1.16, 1.1.1.211
   3-oxotridecanoyl-CoA + CoA => acetyl-CoA + undecanoyl-CoA  (mitochondria)
   Genes: HADHA and HADHB and ACAA2

21. MAR03190, EC 1.3.8.7, 1.3.99.-
   FAD + undecanoyl-CoA => (2E)-undecenoyl-CoA + FADH2  (mitochondria)
   Genes: ACADM or ACAD9

22. MAR03191, EC 4.2.1.17
   (2E)-undecenoyl-CoA + H2O => 3-hydroxyundecanoyl-CoA  (mitochondria)
   Genes: HADHA and EHHADH and ECHS1

23. MAR03192, EC 1.1.1.35, 1.1.1.211
   3-hydroxyundecanoyl-CoA + NAD+ => 3-oxoundecanoyl-CoA + H+ + NADH  (mitochondria)
   Genes: HSD17B10 and HADHA and HADH

24. MAR03193, EC 2.3.1.16, 1.1.1.211
   3-oxoundecanoyl-CoA + CoA => acetyl-CoA + nonanoyl-CoA  (mitochondria)
   Genes: HADHA and HADHB and ACAA2

25. MAR03194, EC 1.3.8.7, 1.3.99.-
   FAD + nonanoyl-CoA => (2E)-nonenoyl-CoA + FADH2  (mitochondria)
   Genes: ACADM or ACAD9

26. MAR03195, EC 4.2.1.17
   (2E)-nonenoyl-CoA + H2O => 3-hydroxynonanoyl-CoA  (mitochondria)
   Genes: HADHA and EHHADH and ECHS1

27. MAR03196, EC 1.1.1.35, 1.1.1.211
   3-hydroxynonanoyl-CoA + NAD+ => 3-oxononanoyl-CoA + H+ + NADH  (mitochondria)
   Genes: HSD17B10 and HADHA and HADH

28. MAR03197, EC 2.3.1.16, 1.1.1.211
   3-oxononanoyl-CoA + CoA => acetyl-CoA + heptanoyl-CoA  (mitochondria)
   Genes: HADHA and HADHB and ACAA2

29. MAR03198, EC 1.3.8.7, 1.3.99.-
   FAD + heptanoyl-CoA => (2E)-heptenoyl-CoA + FADH2  (mitochondria)
   Genes: ACADM or ACAD9

30. MAR03199, EC 4.2.1.17
   (2E)-heptenoyl-CoA + H2O => 3-hydroxyheptanoyl-CoA  (mitochondria)
   Genes: HADHA and EHHADH and ECHS1

31. MAR03200, EC 1.1.1.35, 1.1.1.211
   3-hydroxyheptanoyl-CoA + NAD+ => 3-oxoheptanoyl-CoA + H+ + NADH  (mitochondria)
   Genes: HSD17B10 and HADHA and HADH

32. MAR03201, EC 2.3.1.16, 1.1.1.211
   3-oxoheptanoyl-CoA + CoA => acetyl-CoA + pentanoyl-CoA  (mitochondria)
   Genes: HADHA and HADHB and ACAA2

33. MAR03202, EC 1.3.8.5
   FAD + pentanoyl-CoA => (2E)-pentenoyl-CoA + FADH2  (mitochondria)
   Genes: ACADSB

34. MAR03203, EC 4.2.1.17
   (2E)-pentenoyl-CoA + H2O => 3-hydroxypentanoyl-CoA  (mitochondria)
   Genes: HADHA and EHHADH and ECHS1

35. MAR03204, EC 1.1.1.35, 1.1.1.211
   3-hydroxypentanoyl-CoA + NAD+ => 3-oxopentanoyl-CoA + H+ + NADH  (mitochondria)
   Genes: HSD17B10 and HADHA and HADH

36. MAR03205, EC 2.3.1.16, 1.1.1.211
   3-oxopentanoyl-CoA + CoA => acetyl-CoA + propanoyl-CoA  (mitochondria)
   Genes: HADHA and HADHB and ACAA2

37. MAR03396
   (10Z)-heptadecenoyl-CoA + 7 CoA + 6 FAD + 7 H2O + 7 NAD+ => 7 acetyl-CoA + 6 FADH2 + 7 H+ + 7 NADH + propanoyl-CoA  (mitochondria)

38. MAR03397
   9-heptadecenoyl-CoA + 7 CoA + 6 FAD + 7 H2O + 7 NAD+ => 7 acetyl-CoA + 6 FADH2 + 7 H+ + 7 NADH + propanoyl-CoA  (mitochondria)

Genes: ACADVL, ACADL, ACADM, ACAD9, HADHA, EHHADH, ECHS1, HSD17B10, HADH, HADHB, ACAA2, ACADSB